One carbon pool by folate in Lactiplantibacillus plantarum WCFS1
Subsystem of LPL_RA3 (Devlin-Moyer/macaw), a genome-scale metabolic model of Lactiplantibacillus plantarum WCFS1. It holds 7 reactions and 5 genes.

reaction | equation | compartment | EC | gene rule | PMID
R01224: 5-methyltetrahydrofolate:NADP+ oxidoreductase | NADP+ + 5-Methyltetrahydrofolate <=> NADPH + H+ + 5,10-Methylenetetrahydrofolate | system | 1.5.1.20 | lp_1374 | -
R01220: 5,10-methylenetetrahydrofolate:NADP+ oxidoreductase | NADP+ + 5,10-Methylenetetrahydrofolate <=> NADPH + 5,10-Methenyltetrahydrofolate | system | 1.5.1.5 | lp_1599 | -
R01655: 5,10-Methenyltetrahydrofolate 5-hydrolase (decyclizing) | H2O + 5,10-Methenyltetrahydrofolate <=> H+ + 10-Formyltetrahydrofolate | system | 3.5.4.9 | lp_1599 | -
R00943: Formate:tetrahydrofolate ligase (ADP-forming) | ATP + Formate + Tetrahydrofolate <=> ADP + Orthophosphate + 10-Formyltetrahydrofolate | system | 6.3.4.3 | lp_1779 | -
R03940: 10-Formyltetrahydrofolate:L-methionyl-tRNA N-formyltransferase | 10-Formyltetrahydrofolate + L-Methionyl-tRNA <=> Tetrahydrofolate + N-Formylmethionyl-tRNA | system | 2.1.2.9 | lp_1616 | -
R04326: rxn03005 | H2O + 5,10-Methenyltetrahydrofolate + 5'-Phosphoribosylglycinamide <=> Tetrahydrofolate + 5'-Phosphoribosyl-N-formylglycinamide | system | 2.1.2.2 | lp_2721 | -
R07168: 5-methyltetrahydrofolate:NAD+ oxidoreductase | NAD+ + 5-Methyltetrahydrofolate <=> NADH + H+ + 5,10-Methylenetetrahydrofolate | system | 1.5.1.20 | lp_1374 | -